One subsystem of ecModel (SysBioChalmers/EnzymeConstrained_humanModels), a genome-scale metabolic model of Homo sapiens: 245 reactions and 71 genes.

1. HMR_7597
   alkyl-glycerone-3-phosphate + fatty acid-LD-TG2 pool → 2-acyl-1-alkyl-sn-glycero-3-phosphate + H2O  (cytosol)

2. HMR_7601, EC 1.14.99.19
   1-alkyl-2-acylglycerophosphoethanolamine + H+ + NADPH + O2 → 2 H2O + NADP+ + O-1-alk-1-enyl-2-acyl-sn-glycero-3-phosphoethanolamine  (cytosol)

3. (arm)
   ATP + glycerol → pmet_HMR_0448  (mitochondria)
   Genes: GK5 or GK

4. (No1)
   pmet_HMR_0448 [mitochondria] + 1.6633e-07 prot_Q6ZS86 [extracellular] → ADP [mitochondria] + sn-glycerol-3-phosphate [mitochondria]
   Genes: GK5

5. (arm)
   acyl-CoA-CL pool + sn-glycerol-3-phosphate → pmet_HMR_0579  (mitochondria)
   Genes: GPAM or GPAT3 or GPAT4

6. (No1)
   0.0030259 prot_Q9HCL2 [extracellular] + pmet_HMR_0579 [mitochondria] → 1-acylglycerol-3P-CL pool [mitochondria] + CoA [mitochondria]
   Genes: GPAM

7. (arm)
   1-acylglycerol-3P-CL pool + acyl-CoA-CL pool → pmet_HMR_0580  (mitochondria)
   Genes: ABHD5 or AGPAT5 or AGPAT3 or AGPAT2 or LCLAT1 or AGPAT1

8. (No1)
   1.4172e-07 prot_Q8WTS1 [extracellular] + pmet_HMR_0580 [mitochondria] → CoA [mitochondria] + phosphatidate-CL pool [mitochondria]
   Genes: ABHD5

9. (arm)
   CTP + phosphatidate-CL pool → pmet_HMR_0581  (mitochondria)
   Genes: CDS2 or CDS1

10. (No1)
   pmet_HMR_0581 [mitochondria] + 3.1141e-05 prot_O95674 [extracellular] → CDP-diacylglycerol-CL pool [mitochondria] + PPi [mitochondria]
   Genes: CDS2

11. (No1)
   CDP-diacylglycerol-CL pool [mitochondria] + sn-glycerol-3-phosphate [mitochondria] + 2.3148e-05 prot_Q32NB8 [extracellular] → CMP [mitochondria] + PGP-CL pool [mitochondria]
   Genes: PGS1

12. HMR_0584, EC 3.1.3.27
   H2O + PGP-CL pool → PG-CL pool + Pi  (mitochondria)

13. (No1)
   CDP-diacylglycerol-CL pool [mitochondria] + PG-CL pool [mitochondria] + 67.7507 prot_Q9UJA2 [extracellular] → CL pool [mitochondria] + CMP [mitochondria]
   Genes: CRLS1

14. (No2)
   pmet_HMR_0581 [mitochondria] + 3.1141e-05 prot_Q92903 [extracellular] → CDP-diacylglycerol-CL pool [mitochondria] + PPi [mitochondria]
   Genes: CDS1

15. (No2)
   1.4172e-07 prot_Q9NUQ2 [extracellular] + pmet_HMR_0580 [mitochondria] → CoA [mitochondria] + phosphatidate-CL pool [mitochondria]
   Genes: AGPAT5

16. (No3)
   1.4172e-07 prot_Q9NRZ7 [extracellular] + pmet_HMR_0580 [mitochondria] → CoA [mitochondria] + phosphatidate-CL pool [mitochondria]
   Genes: AGPAT3

17. (No4)
   1.4172e-07 prot_O15120 [extracellular] + pmet_HMR_0580 [mitochondria] → CoA [mitochondria] + phosphatidate-CL pool [mitochondria]
   Genes: AGPAT2

18. (No5)
   1.4172e-07 prot_Q6UWP7 [extracellular] + pmet_HMR_0580 [mitochondria] → CoA [mitochondria] + phosphatidate-CL pool [mitochondria]
   Genes: LCLAT1

19. (No6)
   1.4172e-07 prot_Q99943 [extracellular] + pmet_HMR_0580 [mitochondria] → CoA [mitochondria] + phosphatidate-CL pool [mitochondria]
   Genes: AGPAT1

20. (No2)
   0.0030259 prot_Q53EU6 [extracellular] + pmet_HMR_0579 [mitochondria] → 1-acylglycerol-3P-CL pool [mitochondria] + CoA [mitochondria]
   Genes: GPAT3

21. (No3)
   0.0030259 prot_Q86UL3 [extracellular] + pmet_HMR_0579 [mitochondria] → 1-acylglycerol-3P-CL pool [mitochondria] + CoA [mitochondria]
   Genes: GPAT4

22. (No2)
   pmet_HMR_0448 [mitochondria] + 1.6633e-07 prot_P32189 [extracellular] → ADP [mitochondria] + sn-glycerol-3-phosphate [mitochondria]
   Genes: GK

23. (arm)
   ATP + glycerol → pmet_HMR_0450  (cytosol)
   Genes: GK5 or GK

24. (No1)
   1.6633e-07 prot_Q6ZS86 [extracellular] + pmet_HMR_0450 [cytosol] → ADP [cytosol] + sn-glycerol-3-phosphate [cytosol]
   Genes: GK5

25. (No2)
   1.6633e-07 prot_P32189 [extracellular] + pmet_HMR_0450 [cytosol] → ADP [cytosol] + sn-glycerol-3-phosphate [cytosol]
   Genes: GK

26. (No1)
   DHAP [cytosol] + H+ [cytosol] + NADPH [cytosol] + 1.1574e-06 prot_P21695 [extracellular] → NADP+ [cytosol] + sn-glycerol-3-phosphate [cytosol]
   Genes: GPD1

27. (arm)
   DHAP + H+ + NADH → pmet_HMR_0479  (cytosol)
   Genes: GPD1L or GPD1

28. (No1)
   pmet_HMR_0479 [cytosol] + 1.1574e-06 prot_Q8N335 [extracellular] → NAD+ [cytosol] + sn-glycerol-3-phosphate [cytosol]
   Genes: GPD1L

29. (No2)
   1.1574e-06 prot_P21695 [extracellular] + pmet_HMR_0479 [cytosol] → NAD+ [cytosol] + sn-glycerol-3-phosphate [cytosol]
   Genes: GPD1

30. (arm)
   DHAP + H+ + NADH → pmet_HMR_0481  (peroxisome)
   Genes: GPD1L or GPD1

31. (No1)
   1.1574e-06 prot_Q8N335 [extracellular] + pmet_HMR_0481 [peroxisome] → NAD+ [peroxisome] + sn-glycerol-3-phosphate [peroxisome]
   Genes: GPD1L

32. (No2)
   1.1574e-06 prot_P21695 [extracellular] + pmet_HMR_0481 [peroxisome] → NAD+ [peroxisome] + sn-glycerol-3-phosphate [peroxisome]
   Genes: GPD1

33. (arm)
   1-acylglycerol-3P-LD-PC pool + acyl-CoA-LD-PC pool → pmet_HMR_0589  (cytosol)
   Genes: ABHD5 or AGPAT5 or AGPAT3 or AGPAT2 or LCLAT1 or AGPAT1

34. (No1)
   1.4172e-07 prot_Q8WTS1 [extracellular] + pmet_HMR_0589 [cytosol] → CoA [cytosol] + phosphatidate-LD-PC pool [cytosol]
   Genes: ABHD5

35. (arm)
   H2O + phosphatidate-LD-PC pool → pmet_HMR_0597  (cytosol)
   Genes: PLPP1 or LPIN2 or PLPPR2 or LPIN3 or LPIN1 or PLPP5 or PLPP3

36. (No1)
   7.8468e-07 prot_O14494 [extracellular] + pmet_HMR_0597 [cytosol] → 1,2-diacylglycerol-LD-PC pool [cytosol] + Pi [cytosol]
   Genes: PLPP1

37. (arm)
   1,2-diacylglycerol-LD-PC pool + CDP-choline + H+ → pmet_HMR_0625  (cytosol)
   Genes: CHPT1 or CEPT1

38. (No1)
   0.99562 prot_Q8WUD6 [extracellular] + pmet_HMR_0625 [cytosol] → CMP [cytosol] + PC-LD pool [cytosol]
   Genes: CHPT1

39. (No1)
   PC-LD pool [cytosol] + serine [cytosol] + 0.00033333 prot_P48651 [extracellular] → choline [cytosol] + PS-LD pool [cytosol]
   Genes: PTDSS1

40. (arm)
   ATP + choline → pmet_HMR_0636  (cytosol)
   Genes: CHKB or CHKA

41. (No1)
   pmet_HMR_0636 [cytosol] + 3.6155e-06 prot_Q9Y259 [extracellular] → ADP [cytosol] + phosphocholine [cytosol]
   Genes: CHKB

42. (arm)
   CTP + phosphocholine → pmet_HMR_0638  (cytosol)
   Genes: PCYT1B or PCYT1A

43. (No1)
   pmet_HMR_0638 [cytosol] + 8.3417e-06 prot_Q9Y5K3 [extracellular] → CDP-choline [cytosol] + H+ [cytosol] + PPi [cytosol]
   Genes: PCYT1B

44. (arm)
   1,2-diacylglycerol-bile-PC pool + CDP-choline + H+ → pmet_HMR_0468  (cytosol)
   Genes: CHPT1 or CEPT1

45. (No1)
   pmet_HMR_0468 [cytosol] + 0.99562 prot_Q8WUD6 [extracellular] → bile-PC pool [cytosol] + CMP [cytosol]
   Genes: CHPT1

46. (No2)
   0.0046975 prot_Q9Y6K0 [extracellular] + pmet_HMR_0468 [cytosol] → bile-PC pool [cytosol] + CMP [cytosol]
   Genes: CEPT1

47. (No2)
   pmet_HMR_0638 [cytosol] + 8.3417e-06 prot_P49585 [extracellular] → CDP-choline [cytosol] + H+ [cytosol] + PPi [cytosol]
   Genes: PCYT1A

48. (No2)
   pmet_HMR_0636 [cytosol] + 3.6155e-06 prot_P35790 [extracellular] → ADP [cytosol] + phosphocholine [cytosol]
   Genes: CHKA

49. (No1)
   PS-LD pool [cytosol] + 0.0052083 prot_Q9UG56 [extracellular] → CO2 [cytosol] + PE-LD pool [cytosol]
   Genes: PISD

50. (No1)
   PE-LD pool [cytosol] + serine [cytosol] + 0.00033333 prot_Q9BVG9 [extracellular] → ethanolamine [cytosol] + PS-LD pool [cytosol]
   Genes: PTDSS2

51. (arm)
   ATP + ethanolamine → pmet_HMR_0648  (cytosol)
   Genes: CHKB or CHKA or ETNK1 or ETNK2

52. (No1)
   5.1071e-06 prot_Q9Y259 [extracellular] + pmet_HMR_0648 [cytosol] → ADP [cytosol] + ethanolamine-phosphate [cytosol]
   Genes: CHKB

53. (No1)
   CTP [cytosol] + ethanolamine-phosphate [cytosol] + 0.0011111 prot_Q99447 [extracellular] → CDP-ethanolamine [cytosol] + PPi [cytosol]
   Genes: PCYT2

54. (arm)
   1,2-diacylglycerol-LD-PE pool + CDP-ethanolamine → pmet_HMR_0614  (cytosol)
   Genes: CEPT1 or SELENOI

55. (No1)
   0.0046975 prot_Q9Y6K0 [extracellular] + pmet_HMR_0614 [cytosol] → CMP [cytosol] + PE-LD pool [cytosol]
   Genes: CEPT1

56. (arm)
   H2O + PE-LD pool → pmet_HMR_0642  (cytosol)
   Genes: PLD1 or PLD3 or PLD2

57. (No1)
   0.00029869 prot_Q13393 [extracellular] + pmet_HMR_0642 [cytosol] → ethanolamine [cytosol] + phosphatidate-LD-PE pool [cytosol]
   Genes: PLD1

58. (arm)
   H2O + phosphatidate-LD-PE pool → pmet_HMR_0598  (cytosol)
   Genes: PLPP1 or LPIN2 or PLPPR2 or LPIN3 or LPIN1 or PLPP5 or PLPP3

59. (No1)
   7.8468e-07 prot_O14494 [extracellular] + pmet_HMR_0598 [cytosol] → 1,2-diacylglycerol-LD-PE pool [cytosol] + Pi [cytosol]
   Genes: PLPP1

60. (No2)
   7.8468e-07 prot_Q92539 [extracellular] + pmet_HMR_0598 [cytosol] → 1,2-diacylglycerol-LD-PE pool [cytosol] + Pi [cytosol]
   Genes: LPIN2

61. (No3)
   7.8468e-07 prot_Q96GM1 [extracellular] + pmet_HMR_0598 [cytosol] → 1,2-diacylglycerol-LD-PE pool [cytosol] + Pi [cytosol]
   Genes: PLPPR2

62. (No4)
   7.8468e-07 prot_Q9BQK8 [extracellular] + pmet_HMR_0598 [cytosol] → 1,2-diacylglycerol-LD-PE pool [cytosol] + Pi [cytosol]
   Genes: LPIN3

63. (No5)
   7.8468e-07 prot_Q14693 [extracellular] + pmet_HMR_0598 [cytosol] → 1,2-diacylglycerol-LD-PE pool [cytosol] + Pi [cytosol]
   Genes: LPIN1

64. (No6)
   7.8468e-07 prot_Q8NEB5 [extracellular] + pmet_HMR_0598 [cytosol] → 1,2-diacylglycerol-LD-PE pool [cytosol] + Pi [cytosol]
   Genes: PLPP5

65. (No7)
   7.8468e-07 prot_O14495 [extracellular] + pmet_HMR_0598 [cytosol] → 1,2-diacylglycerol-LD-PE pool [cytosol] + Pi [cytosol]
   Genes: PLPP3

66. (No2)
   0.00029869 prot_Q8IV08 [extracellular] + pmet_HMR_0642 [cytosol] → ethanolamine [cytosol] + phosphatidate-LD-PE pool [cytosol]
   Genes: PLD3

67. (No3)
   0.00029869 prot_O14939 [extracellular] + pmet_HMR_0642 [cytosol] → ethanolamine [cytosol] + phosphatidate-LD-PE pool [cytosol]
   Genes: PLD2

68. (arm)
   H2O + PE-LD pool → pmet_HMR_0643  (cytosol)
   Genes: PLA2G4C or PLA2G12A or PLA2G12B or JMJD7-PLA2G4B or PLA2G1B or PLAAT3 or PLA2G6 or PLA2G2A

69. (No1)
   1.3275e-08 prot_Q9UP65 [extracellular] + pmet_HMR_0643 [cytosol] → 1-acyl-PE pool [cytosol] + fatty acid-LD-PE pool [cytosol]
   Genes: PLA2G4C

70. (arm)
   1-acyl-PE pool + acyl-CoA-LD-PE pool → pmet_HMR_0644  (cytosol)
   Genes: LPCAT2 or LPCAT3 or LPCAT1 or LPCAT4

71. (No1)
   0.00038389 prot_Q7L5N7 [extracellular] + pmet_HMR_0644 [cytosol] → CoA [cytosol] + PE-LD pool [cytosol]
   Genes: LPCAT2

72. (No1)
   PE-LD pool [cytosol] + SAM [cytosol] + 9.7012e-06 prot_Q9UBM1 [extracellular] → PE-NME-LD pool [cytosol] + SAH [cytosol]
   Genes: PEMT

73. (No1)
   PE-NME-LD pool [cytosol] + SAM [cytosol] + 9.7012e-06 prot_Q9UBM1 [extracellular] → PPE-NME2-LD pool [cytosol] + SAH [cytosol]
   Genes: PEMT

74. (No1)
   H+ [cytosol] + PPE-NME2-LD pool [cytosol] + SAM [cytosol] + 9.7012e-06 prot_Q9UBM1 [extracellular] → PC-LD pool [cytosol] + SAH [cytosol]
   Genes: PEMT

75. (arm)
   H2O + PC-LD pool → pmet_HMR_0629  (cytosol)
   Genes: PLD1 or PLD3 or PLD2 or PLD6

76. (No1)
   pmet_HMR_0629 [cytosol] + 0.00029869 prot_Q13393 [extracellular] → choline [cytosol] + phosphatidate-LD-PC pool [cytosol]
   Genes: PLD1

77. (No2)
   pmet_HMR_0629 [cytosol] + 0.00029869 prot_Q8IV08 [extracellular] → choline [cytosol] + phosphatidate-LD-PC pool [cytosol]
   Genes: PLD3

78. (No3)
   pmet_HMR_0629 [cytosol] + 0.00029869 prot_O14939 [extracellular] → choline [cytosol] + phosphatidate-LD-PC pool [cytosol]
   Genes: PLD2

79. (No4)
   pmet_HMR_0629 [cytosol] + 2.2011e-08 prot_Q8N2A8 [extracellular] → choline [cytosol] + phosphatidate-LD-PC pool [cytosol]
   Genes: PLD6

80. (arm)
   H2O + PC-LD pool → pmet_HMR_0630  (cytosol)
   Genes: PLA2G4C or PLA2G12A or PLA2G12B or JMJD7-PLA2G4B or PLA2G1B or PLAAT3 or PLA2G6 or PLA2G2A

81. (No1)
   1.3275e-08 prot_Q9UP65 [extracellular] + pmet_HMR_0630 [cytosol] → 2-lysolecithin pool [cytosol] + fatty acid-LD-PC pool [cytosol]
   Genes: PLA2G4C

82. (arm)
   2-lysolecithin pool + acyl-CoA-LD-PC pool → pmet_HMR_0632  (cytosol)
   Genes: LPCAT2 or LPCAT3 or LPCAT1 or LPCAT4

83. (No1)
   0.00038389 prot_Q7L5N7 [extracellular] + pmet_HMR_0632 [cytosol] → CoA [cytosol] + PC-LD pool [cytosol]
   Genes: LPCAT2

84. (No1)
   cholesterol [cytosol] + PC-LD pool [cytosol] + 3.3102e-06 prot_P04180 [extracellular] → 2-lysolecithin pool [cytosol] + cholesterol-ester pool [cytosol]
   Genes: LCAT

85. (arm)
   2-lysolecithin pool + H2O → pmet_HMR_0633  (cytosol)
   Genes: LYPLA2 or PNPLA6 or PLA2G15 or LYPLA1 or PNPLA8 or CLCF1

86. (No1)
   pmet_HMR_0633 [cytosol] + 1.5964e-07 prot_O95372 [extracellular] → fatty acid-LD-PC pool [cytosol] + sn-glycerol-3-PC [cytosol]
   Genes: LYPLA2

87. (No1)
   H2O [cytosol] + sn-glycerol-3-PC [cytosol] + 1.2626e-06 prot_Q9NPB8 [extracellular] → choline [cytosol] + sn-glycerol-3-phosphate [cytosol]
   Genes: GPCPD1

88. (No2)
   pmet_HMR_0633 [cytosol] + 4.6962e-06 prot_Q8IY17 [extracellular] → fatty acid-LD-PC pool [cytosol] + sn-glycerol-3-PC [cytosol]
   Genes: PNPLA6

89. (No3)
   1.4172e-07 prot_Q8NCC3 [extracellular] + pmet_HMR_0633 [cytosol] → fatty acid-LD-PC pool [cytosol] + sn-glycerol-3-PC [cytosol]
   Genes: PLA2G15

90. (No4)
   pmet_HMR_0633 [cytosol] + 1.5964e-07 prot_O75608 [extracellular] → fatty acid-LD-PC pool [cytosol] + sn-glycerol-3-PC [cytosol]
   Genes: LYPLA1

91. (No5)
   pmet_HMR_0633 [cytosol] + 4.6962e-06 prot_Q9NP80 [extracellular] → fatty acid-LD-PC pool [cytosol] + sn-glycerol-3-PC [cytosol]
   Genes: PNPLA8

92. (No6)
   pmet_HMR_0633 [cytosol] + 4.6962e-06 prot_Q9UBD9 [extracellular] → fatty acid-LD-PC pool [cytosol] + sn-glycerol-3-PC [cytosol]
   Genes: CLCF1

93. (No2)
   0.00038389 prot_Q6P1A2 [extracellular] + pmet_HMR_0632 [cytosol] → CoA [cytosol] + PC-LD pool [cytosol]
   Genes: LPCAT3

94. (No3)
   0.00038389 prot_Q8NF37 [extracellular] + pmet_HMR_0632 [cytosol] → CoA [cytosol] + PC-LD pool [cytosol]
   Genes: LPCAT1

95. (No4)
   0.00038389 prot_Q643R3 [extracellular] + pmet_HMR_0632 [cytosol] → CoA [cytosol] + PC-LD pool [cytosol]
   Genes: LPCAT4

96. (No2)
   1.3275e-08 prot_Q9BZM1 [extracellular] + pmet_HMR_0630 [cytosol] → 2-lysolecithin pool [cytosol] + fatty acid-LD-PC pool [cytosol]
   Genes: PLA2G12A

97. (No3)
   0.00025253 prot_Q9BX93 [extracellular] + pmet_HMR_0630 [cytosol] → 2-lysolecithin pool [cytosol] + fatty acid-LD-PC pool [cytosol]
   Genes: PLA2G12B

98. (No4)
   1.3275e-08 prot_P04054 [extracellular] + pmet_HMR_0630 [cytosol] → 2-lysolecithin pool [cytosol] + fatty acid-LD-PC pool [cytosol]
   Genes: PLA2G1B

99. (No5)
   0.00025253 prot_P53816 [extracellular] + pmet_HMR_0630 [cytosol] → 2-lysolecithin pool [cytosol] + fatty acid-LD-PC pool [cytosol]
   Genes: PLAAT3

100. (No6)
   1.3275e-08 prot_O60733 [extracellular] + pmet_HMR_0630 [cytosol] → 2-lysolecithin pool [cytosol] + fatty acid-LD-PC pool [cytosol]
   Genes: PLA2G6

101. (No7)
   1.3275e-08 prot_P14555 [extracellular] + pmet_HMR_0630 [cytosol] → 2-lysolecithin pool [cytosol] + fatty acid-LD-PC pool [cytosol]
   Genes: PLA2G2A

102. (No2)
   0.00038389 prot_Q6P1A2 [extracellular] + pmet_HMR_0644 [cytosol] → CoA [cytosol] + PE-LD pool [cytosol]
   Genes: LPCAT3

103. (No3)
   0.00038389 prot_Q8NF37 [extracellular] + pmet_HMR_0644 [cytosol] → CoA [cytosol] + PE-LD pool [cytosol]
   Genes: LPCAT1

104. (No4)
   0.00038389 prot_Q643R3 [extracellular] + pmet_HMR_0644 [cytosol] → CoA [cytosol] + PE-LD pool [cytosol]
   Genes: LPCAT4

105. (arm)
   1-acyl-PE pool + H2O → pmet_HMR_0645  (cytosol)
   Genes: LYPLA2 or PNPLA6 or PLA2G15 or LYPLA1 or PNPLA8 or CLCF1

106. (No1)
   1.5964e-07 prot_O95372 [extracellular] + pmet_HMR_0645 [cytosol] → fatty acid-LD-PE pool [cytosol] + sn-glycerol-3-PE [cytosol]
   Genes: LYPLA2

107. (No1)
   H2O [cytosol] + sn-glycerol-3-PE [cytosol] + 1.2626e-06 prot_Q9NPB8 [extracellular] → ethanolamine [cytosol] + sn-glycerol-3-phosphate [cytosol]
   Genes: GPCPD1

108. (No2)
   4.6962e-06 prot_Q8IY17 [extracellular] + pmet_HMR_0645 [cytosol] → fatty acid-LD-PE pool [cytosol] + sn-glycerol-3-PE [cytosol]
   Genes: PNPLA6

109. (No3)
   1.4172e-07 prot_Q8NCC3 [extracellular] + pmet_HMR_0645 [cytosol] → fatty acid-LD-PE pool [cytosol] + sn-glycerol-3-PE [cytosol]
   Genes: PLA2G15

110. (No4)
   1.5964e-07 prot_O75608 [extracellular] + pmet_HMR_0645 [cytosol] → fatty acid-LD-PE pool [cytosol] + sn-glycerol-3-PE [cytosol]
   Genes: LYPLA1

111. (No5)
   4.6962e-06 prot_Q9NP80 [extracellular] + pmet_HMR_0645 [cytosol] → fatty acid-LD-PE pool [cytosol] + sn-glycerol-3-PE [cytosol]
   Genes: PNPLA8

112. (No6)
   4.6962e-06 prot_Q9UBD9 [extracellular] + pmet_HMR_0645 [cytosol] → fatty acid-LD-PE pool [cytosol] + sn-glycerol-3-PE [cytosol]
   Genes: CLCF1

113. (No2)
   1.3275e-08 prot_Q9BZM1 [extracellular] + pmet_HMR_0643 [cytosol] → 1-acyl-PE pool [cytosol] + fatty acid-LD-PE pool [cytosol]
   Genes: PLA2G12A

114. (No3)
   0.00025253 prot_Q9BX93 [extracellular] + pmet_HMR_0643 [cytosol] → 1-acyl-PE pool [cytosol] + fatty acid-LD-PE pool [cytosol]
   Genes: PLA2G12B

115. (No4)
   1.3275e-08 prot_P04054 [extracellular] + pmet_HMR_0643 [cytosol] → 1-acyl-PE pool [cytosol] + fatty acid-LD-PE pool [cytosol]
   Genes: PLA2G1B

116. (No5)
   0.00025253 prot_P53816 [extracellular] + pmet_HMR_0643 [cytosol] → 1-acyl-PE pool [cytosol] + fatty acid-LD-PE pool [cytosol]
   Genes: PLAAT3

117. (No6)
   1.3275e-08 prot_O60733 [extracellular] + pmet_HMR_0643 [cytosol] → 1-acyl-PE pool [cytosol] + fatty acid-LD-PE pool [cytosol]
   Genes: PLA2G6

118. (No7)
   1.3275e-08 prot_P14555 [extracellular] + pmet_HMR_0643 [cytosol] → 1-acyl-PE pool [cytosol] + fatty acid-LD-PE pool [cytosol]
   Genes: PLA2G2A

119. (No2)
   0.0046975 prot_Q9C0D9 [extracellular] + pmet_HMR_0614 [cytosol] → CMP [cytosol] + PE-LD pool [cytosol]
   Genes: SELENOI

120. (arm)
   1,2-diacylglycerol-LD-PS pool + CDP-ethanolamine → pmet_HMR_0615  (cytosol)
   Genes: CEPT1 or SELENOI

121. (No1)
   0.0046975 prot_Q9Y6K0 [extracellular] + pmet_HMR_0615 [cytosol] → CMP [cytosol] + PE-PS-LD pool [cytosol]
   Genes: CEPT1

122. (No1)
   CO2 [cytosol] + PE-PS-LD pool [cytosol] + 0.0052083 prot_Q9UG56 [extracellular] → PS-LD pool [cytosol]
   Genes: PISD

123. (arm)
   H2O + PS-LD pool → pmet_HMR_0660  (cytosol)
   Genes: PLD1 or PLD3 or PLD2

124. (No1)
   0.00029869 prot_Q13393 [extracellular] + pmet_HMR_0660 [cytosol] → phosphatidate-LD-PS pool [cytosol] + serine [cytosol]
   Genes: PLD1

125. (arm)
   H2O + phosphatidate-LD-PS pool → pmet_HMR_0599  (cytosol)
   Genes: PLPP1 or LPIN2 or PLPPR2 or LPIN3 or LPIN1 or PLPP5 or PLPP3

126. (No1)
   7.8468e-07 prot_O14494 [extracellular] + pmet_HMR_0599 [cytosol] → 1,2-diacylglycerol-LD-PS pool [cytosol] + Pi [cytosol]
   Genes: PLPP1

127. (No2)
   7.8468e-07 prot_Q92539 [extracellular] + pmet_HMR_0599 [cytosol] → 1,2-diacylglycerol-LD-PS pool [cytosol] + Pi [cytosol]
   Genes: LPIN2

128. (No3)
   7.8468e-07 prot_Q96GM1 [extracellular] + pmet_HMR_0599 [cytosol] → 1,2-diacylglycerol-LD-PS pool [cytosol] + Pi [cytosol]
   Genes: PLPPR2

129. (No4)
   7.8468e-07 prot_Q9BQK8 [extracellular] + pmet_HMR_0599 [cytosol] → 1,2-diacylglycerol-LD-PS pool [cytosol] + Pi [cytosol]
   Genes: LPIN3

130. (No5)
   7.8468e-07 prot_Q14693 [extracellular] + pmet_HMR_0599 [cytosol] → 1,2-diacylglycerol-LD-PS pool [cytosol] + Pi [cytosol]
   Genes: LPIN1

131. (No6)
   7.8468e-07 prot_Q8NEB5 [extracellular] + pmet_HMR_0599 [cytosol] → 1,2-diacylglycerol-LD-PS pool [cytosol] + Pi [cytosol]
   Genes: PLPP5

132. (No7)
   7.8468e-07 prot_O14495 [extracellular] + pmet_HMR_0599 [cytosol] → 1,2-diacylglycerol-LD-PS pool [cytosol] + Pi [cytosol]
   Genes: PLPP3

133. (No2)
   0.00029869 prot_Q8IV08 [extracellular] + pmet_HMR_0660 [cytosol] → phosphatidate-LD-PS pool [cytosol] + serine [cytosol]
   Genes: PLD3

134. (No3)
   0.00029869 prot_O14939 [extracellular] + pmet_HMR_0660 [cytosol] → phosphatidate-LD-PS pool [cytosol] + serine [cytosol]
   Genes: PLD2

135. (No2)
   0.0046975 prot_Q9C0D9 [extracellular] + pmet_HMR_0615 [cytosol] → CMP [cytosol] + PE-PS-LD pool [cytosol]
   Genes: SELENOI

136. (No1)
   ethanolamine-phosphate [cytosol] + SAM [cytosol] + 0.0038052 prot_Q02318 [extracellular] → N-methylethanolamine-phosphate [cytosol] + SAH [cytosol]
   Genes: CYP27A1

137. (No1)
   N-methylethanolamine-phosphate [cytosol] + SAM [cytosol] + 0.0038052 prot_Q02318 [extracellular] → phosphodimethylethanolamine [cytosol] + SAH [cytosol]
   Genes: CYP27A1

138. (No1)
   H+ [cytosol] + phosphodimethylethanolamine [cytosol] + SAM [cytosol] + 0.0038052 prot_Q02318 [extracellular] → phosphocholine [cytosol] + SAH [cytosol]
   Genes: CYP27A1

139. (No2)
   5.1071e-06 prot_P35790 [extracellular] + pmet_HMR_0648 [cytosol] → ADP [cytosol] + ethanolamine-phosphate [cytosol]
   Genes: CHKA

140. (No3)
   pmet_HMR_0648 [cytosol] + 1.7361 prot_Q9HBU6 [extracellular] → ADP [cytosol] + ethanolamine-phosphate [cytosol]
   Genes: ETNK1

141. (No4)
   pmet_HMR_0648 [cytosol] + 1.7361 prot_Q9NVF9 [extracellular] → ADP [cytosol] + ethanolamine-phosphate [cytosol]
   Genes: ETNK2

142. (No2)
   0.0046975 prot_Q9Y6K0 [extracellular] + pmet_HMR_0625 [cytosol] → CMP [cytosol] + PC-LD pool [cytosol]
   Genes: CEPT1

143. (No2)
   7.8468e-07 prot_Q92539 [extracellular] + pmet_HMR_0597 [cytosol] → 1,2-diacylglycerol-LD-PC pool [cytosol] + Pi [cytosol]
   Genes: LPIN2

144. (No3)
   7.8468e-07 prot_Q96GM1 [extracellular] + pmet_HMR_0597 [cytosol] → 1,2-diacylglycerol-LD-PC pool [cytosol] + Pi [cytosol]
   Genes: PLPPR2

145. (No4)
   7.8468e-07 prot_Q9BQK8 [extracellular] + pmet_HMR_0597 [cytosol] → 1,2-diacylglycerol-LD-PC pool [cytosol] + Pi [cytosol]
   Genes: LPIN3

146. (No5)
   7.8468e-07 prot_Q14693 [extracellular] + pmet_HMR_0597 [cytosol] → 1,2-diacylglycerol-LD-PC pool [cytosol] + Pi [cytosol]
   Genes: LPIN1

147. (No6)
   7.8468e-07 prot_Q8NEB5 [extracellular] + pmet_HMR_0597 [cytosol] → 1,2-diacylglycerol-LD-PC pool [cytosol] + Pi [cytosol]
   Genes: PLPP5

148. (No7)
   7.8468e-07 prot_O14495 [extracellular] + pmet_HMR_0597 [cytosol] → 1,2-diacylglycerol-LD-PC pool [cytosol] + Pi [cytosol]
   Genes: PLPP3

149. (No2)
   1.4172e-07 prot_Q9NUQ2 [extracellular] + pmet_HMR_0589 [cytosol] → CoA [cytosol] + phosphatidate-LD-PC pool [cytosol]
   Genes: AGPAT5

150. (No3)
   1.4172e-07 prot_Q9NRZ7 [extracellular] + pmet_HMR_0589 [cytosol] → CoA [cytosol] + phosphatidate-LD-PC pool [cytosol]
   Genes: AGPAT3

151. (No4)
   1.4172e-07 prot_O15120 [extracellular] + pmet_HMR_0589 [cytosol] → CoA [cytosol] + phosphatidate-LD-PC pool [cytosol]
   Genes: AGPAT2

152. (No5)
   1.4172e-07 prot_Q6UWP7 [extracellular] + pmet_HMR_0589 [cytosol] → CoA [cytosol] + phosphatidate-LD-PC pool [cytosol]
   Genes: LCLAT1

153. (No6)
   1.4172e-07 prot_Q99943 [extracellular] + pmet_HMR_0589 [cytosol] → CoA [cytosol] + phosphatidate-LD-PC pool [cytosol]
   Genes: AGPAT1

154. (arm)
   1-acylglycerol-3P-LD-PE pool + acyl-CoA-LD-PE pool → pmet_HMR_0590  (cytosol)
   Genes: ABHD5 or AGPAT5 or AGPAT3 or AGPAT2 or LCLAT1 or AGPAT1

155. (No1)
   1.4172e-07 prot_Q8WTS1 [extracellular] + pmet_HMR_0590 [cytosol] → CoA [cytosol] + phosphatidate-LD-PE pool [cytosol]
   Genes: ABHD5

156. (No2)
   1.4172e-07 prot_Q9NUQ2 [extracellular] + pmet_HMR_0590 [cytosol] → CoA [cytosol] + phosphatidate-LD-PE pool [cytosol]
   Genes: AGPAT5

157. (No3)
   1.4172e-07 prot_Q9NRZ7 [extracellular] + pmet_HMR_0590 [cytosol] → CoA [cytosol] + phosphatidate-LD-PE pool [cytosol]
   Genes: AGPAT3

158. (No4)
   1.4172e-07 prot_O15120 [extracellular] + pmet_HMR_0590 [cytosol] → CoA [cytosol] + phosphatidate-LD-PE pool [cytosol]
   Genes: AGPAT2

159. (No5)
   1.4172e-07 prot_Q6UWP7 [extracellular] + pmet_HMR_0590 [cytosol] → CoA [cytosol] + phosphatidate-LD-PE pool [cytosol]
   Genes: LCLAT1

160. (No6)
   1.4172e-07 prot_Q99943 [extracellular] + pmet_HMR_0590 [cytosol] → CoA [cytosol] + phosphatidate-LD-PE pool [cytosol]
   Genes: AGPAT1

161. (arm)
   1-acylglycerol-3P-LD-PS pool + acyl-CoA-LD-PS pool → pmet_HMR_0591  (cytosol)
   Genes: ABHD5 or AGPAT5 or AGPAT3 or AGPAT2 or LCLAT1 or AGPAT1

162. (No1)
   1.4172e-07 prot_Q8WTS1 [extracellular] + pmet_HMR_0591 [cytosol] → CoA [cytosol] + phosphatidate-LD-PS pool [cytosol]
   Genes: ABHD5

163. (No2)
   1.4172e-07 prot_Q9NUQ2 [extracellular] + pmet_HMR_0591 [cytosol] → CoA [cytosol] + phosphatidate-LD-PS pool [cytosol]
   Genes: AGPAT5

164. (No3)
   1.4172e-07 prot_Q9NRZ7 [extracellular] + pmet_HMR_0591 [cytosol] → CoA [cytosol] + phosphatidate-LD-PS pool [cytosol]
   Genes: AGPAT3

165. (No4)
   1.4172e-07 prot_O15120 [extracellular] + pmet_HMR_0591 [cytosol] → CoA [cytosol] + phosphatidate-LD-PS pool [cytosol]
   Genes: AGPAT2

166. (No5)
   1.4172e-07 prot_Q6UWP7 [extracellular] + pmet_HMR_0591 [cytosol] → CoA [cytosol] + phosphatidate-LD-PS pool [cytosol]
   Genes: LCLAT1

167. (No6)
   1.4172e-07 prot_Q99943 [extracellular] + pmet_HMR_0591 [cytosol] → CoA [cytosol] + phosphatidate-LD-PS pool [cytosol]
   Genes: AGPAT1

168. (arm)
   1-acylglycerol-3P-LD-PI pool + acyl-CoA-LD-PI pool → pmet_HMR_0592  (cytosol)
   Genes: ABHD5 or AGPAT5 or AGPAT3 or AGPAT2 or LCLAT1 or AGPAT1

169. (No1)
   1.4172e-07 prot_Q8WTS1 [extracellular] + pmet_HMR_0592 [cytosol] → CoA [cytosol] + phosphatidate-LD-PI pool [cytosol]
   Genes: ABHD5

170. (arm)
   H2O + phosphatidate-LD-PI pool → pmet_HMR_0600  (cytosol)
   Genes: PLPP1 or LPIN2 or PLPPR2 or LPIN3 or LPIN1 or PLPP5 or PLPP3

171. (No1)
   7.8468e-07 prot_O14494 [extracellular] + pmet_HMR_0600 [cytosol] → 1,2-diacylglycerol-LD-PI pool [cytosol] + Pi [cytosol]
   Genes: PLPP1

172. (No2)
   7.8468e-07 prot_Q92539 [extracellular] + pmet_HMR_0600 [cytosol] → 1,2-diacylglycerol-LD-PI pool [cytosol] + Pi [cytosol]
   Genes: LPIN2

173. (No3)
   7.8468e-07 prot_Q96GM1 [extracellular] + pmet_HMR_0600 [cytosol] → 1,2-diacylglycerol-LD-PI pool [cytosol] + Pi [cytosol]
   Genes: PLPPR2

174. (No4)
   7.8468e-07 prot_Q9BQK8 [extracellular] + pmet_HMR_0600 [cytosol] → 1,2-diacylglycerol-LD-PI pool [cytosol] + Pi [cytosol]
   Genes: LPIN3

175. (No5)
   7.8468e-07 prot_Q14693 [extracellular] + pmet_HMR_0600 [cytosol] → 1,2-diacylglycerol-LD-PI pool [cytosol] + Pi [cytosol]
   Genes: LPIN1

176. (No6)
   7.8468e-07 prot_Q8NEB5 [extracellular] + pmet_HMR_0600 [cytosol] → 1,2-diacylglycerol-LD-PI pool [cytosol] + Pi [cytosol]
   Genes: PLPP5

177. (No7)
   7.8468e-07 prot_O14495 [extracellular] + pmet_HMR_0600 [cytosol] → 1,2-diacylglycerol-LD-PI pool [cytosol] + Pi [cytosol]
   Genes: PLPP3

178. (reversible) (arm)
   CTP + phosphatidate-LD-PI pool → pmet_HMR_0607_REV  (cytosol)
   Genes: CDS2 or CDS1

179. (reversible) (No1)
   3.1141e-05 prot_O95674 [extracellular] + pmet_HMR_0607_REV [cytosol] → CDP-diacylglycerol-LD-PI pool [cytosol] + PPi [cytosol]
   Genes: CDS2

180. (arm)
   CDP-diacylglycerol-LD-PI pool + PPi → pmet_HMR_0607  (cytosol)
   Genes: CDS2 or CDS1

181. (No1)
   3.4722e-05 prot_O95674 [extracellular] + pmet_HMR_0607 [cytosol] → CTP [cytosol] + phosphatidate-LD-PI pool [cytosol]
   Genes: CDS2

182. (No2)
   3.4722e-05 prot_Q92903 [extracellular] + pmet_HMR_0607 [cytosol] → CTP [cytosol] + phosphatidate-LD-PI pool [cytosol]
   Genes: CDS1

183. (No1)
   CDP-diacylglycerol-LD-PI pool [cytosol] + inositol [cytosol] + 2.0425e-05 prot_O14735 [extracellular] → CMP [cytosol] + PI pool [cytosol]
   Genes: CDIPT

184. (reversible) (No2)
   3.1141e-05 prot_Q92903 [extracellular] + pmet_HMR_0607_REV [cytosol] → CDP-diacylglycerol-LD-PI pool [cytosol] + PPi [cytosol]
   Genes: CDS1

185. (No2)
   1.4172e-07 prot_Q9NUQ2 [extracellular] + pmet_HMR_0592 [cytosol] → CoA [cytosol] + phosphatidate-LD-PI pool [cytosol]
   Genes: AGPAT5

186. (No3)
   1.4172e-07 prot_Q9NRZ7 [extracellular] + pmet_HMR_0592 [cytosol] → CoA [cytosol] + phosphatidate-LD-PI pool [cytosol]
   Genes: AGPAT3

187. (No4)
   1.4172e-07 prot_O15120 [extracellular] + pmet_HMR_0592 [cytosol] → CoA [cytosol] + phosphatidate-LD-PI pool [cytosol]
   Genes: AGPAT2

188. (No5)
   1.4172e-07 prot_Q6UWP7 [extracellular] + pmet_HMR_0592 [cytosol] → CoA [cytosol] + phosphatidate-LD-PI pool [cytosol]
   Genes: LCLAT1

189. (No6)
   1.4172e-07 prot_Q99943 [extracellular] + pmet_HMR_0592 [cytosol] → CoA [cytosol] + phosphatidate-LD-PI pool [cytosol]
   Genes: AGPAT1

190. (arm)
   1-acylglycerol-3P-LD-SM pool + acyl-CoA-LD-SM pool → pmet_HMR_0593  (cytosol)
   Genes: ABHD5 or AGPAT5 or AGPAT3 or AGPAT2 or LCLAT1 or AGPAT1

191. (No1)
   1.4172e-07 prot_Q8WTS1 [extracellular] + pmet_HMR_0593 [cytosol] → CoA [cytosol] + phosphatidate-LD-SM pool [cytosol]
   Genes: ABHD5

192. (arm)
   H2O + phosphatidate-LD-SM pool → pmet_HMR_0601  (cytosol)
   Genes: PLPP1 or LPIN2 or PLPPR2 or LPIN3 or LPIN1 or PLPP5 or PLPP3

193. (No1)
   7.8468e-07 prot_O14494 [extracellular] + pmet_HMR_0601 [cytosol] → 1,2-diacylglycerol-LD-SM pool [cytosol] + Pi [cytosol]
   Genes: PLPP1

194. (No2)
   7.8468e-07 prot_Q92539 [extracellular] + pmet_HMR_0601 [cytosol] → 1,2-diacylglycerol-LD-SM pool [cytosol] + Pi [cytosol]
   Genes: LPIN2

195. (No3)
   7.8468e-07 prot_Q96GM1 [extracellular] + pmet_HMR_0601 [cytosol] → 1,2-diacylglycerol-LD-SM pool [cytosol] + Pi [cytosol]
   Genes: PLPPR2

196. (No4)
   7.8468e-07 prot_Q9BQK8 [extracellular] + pmet_HMR_0601 [cytosol] → 1,2-diacylglycerol-LD-SM pool [cytosol] + Pi [cytosol]
   Genes: LPIN3

197. (No5)
   7.8468e-07 prot_Q14693 [extracellular] + pmet_HMR_0601 [cytosol] → 1,2-diacylglycerol-LD-SM pool [cytosol] + Pi [cytosol]
   Genes: LPIN1

198. (No6)
   7.8468e-07 prot_Q8NEB5 [extracellular] + pmet_HMR_0601 [cytosol] → 1,2-diacylglycerol-LD-SM pool [cytosol] + Pi [cytosol]
   Genes: PLPP5

199. (No7)
   7.8468e-07 prot_O14495 [extracellular] + pmet_HMR_0601 [cytosol] → 1,2-diacylglycerol-LD-SM pool [cytosol] + Pi [cytosol]
   Genes: PLPP3

200. (No2)
   1.4172e-07 prot_Q9NUQ2 [extracellular] + pmet_HMR_0593 [cytosol] → CoA [cytosol] + phosphatidate-LD-SM pool [cytosol]
   Genes: AGPAT5

201. (No3)
   1.4172e-07 prot_Q9NRZ7 [extracellular] + pmet_HMR_0593 [cytosol] → CoA [cytosol] + phosphatidate-LD-SM pool [cytosol]
   Genes: AGPAT3

202. (No4)
   1.4172e-07 prot_O15120 [extracellular] + pmet_HMR_0593 [cytosol] → CoA [cytosol] + phosphatidate-LD-SM pool [cytosol]
   Genes: AGPAT2

203. (No5)
   1.4172e-07 prot_Q6UWP7 [extracellular] + pmet_HMR_0593 [cytosol] → CoA [cytosol] + phosphatidate-LD-SM pool [cytosol]
   Genes: LCLAT1

204. (No6)
   1.4172e-07 prot_Q99943 [extracellular] + pmet_HMR_0593 [cytosol] → CoA [cytosol] + phosphatidate-LD-SM pool [cytosol]
   Genes: AGPAT1

205. (arm)
   1-acylglycerol-3P-bile-PC pool + acyl-CoA-bile-PC pool → pmet_HMR_0594  (cytosol)
   Genes: ABHD5 or AGPAT5 or AGPAT3 or AGPAT2 or LCLAT1 or AGPAT1

206. (No1)
   1.4172e-07 prot_Q8WTS1 [extracellular] + pmet_HMR_0594 [cytosol] → CoA [cytosol] + phosphatidate-bile-PC pool [cytosol]
   Genes: ABHD5

207. (arm)
   H2O + phosphatidate-bile-PC pool → pmet_HMR_0602  (cytosol)
   Genes: PLPP1 or LPIN2 or PLPPR2 or LPIN3 or LPIN1 or PLPP5 or PLPP3

208. (No1)
   7.8468e-07 prot_O14494 [extracellular] + pmet_HMR_0602 [cytosol] → 1,2-diacylglycerol-bile-PC pool [cytosol] + Pi [cytosol]
   Genes: PLPP1

209. (No2)
   7.8468e-07 prot_Q92539 [extracellular] + pmet_HMR_0602 [cytosol] → 1,2-diacylglycerol-bile-PC pool [cytosol] + Pi [cytosol]
   Genes: LPIN2

210. (No3)
   7.8468e-07 prot_Q96GM1 [extracellular] + pmet_HMR_0602 [cytosol] → 1,2-diacylglycerol-bile-PC pool [cytosol] + Pi [cytosol]
   Genes: PLPPR2

211. (No4)
   7.8468e-07 prot_Q9BQK8 [extracellular] + pmet_HMR_0602 [cytosol] → 1,2-diacylglycerol-bile-PC pool [cytosol] + Pi [cytosol]
   Genes: LPIN3

212. (No5)
   7.8468e-07 prot_Q14693 [extracellular] + pmet_HMR_0602 [cytosol] → 1,2-diacylglycerol-bile-PC pool [cytosol] + Pi [cytosol]
   Genes: LPIN1

213. (No6)
   7.8468e-07 prot_Q8NEB5 [extracellular] + pmet_HMR_0602 [cytosol] → 1,2-diacylglycerol-bile-PC pool [cytosol] + Pi [cytosol]
   Genes: PLPP5

214. (No7)
   7.8468e-07 prot_O14495 [extracellular] + pmet_HMR_0602 [cytosol] → 1,2-diacylglycerol-bile-PC pool [cytosol] + Pi [cytosol]
   Genes: PLPP3

215. (No2)
   1.4172e-07 prot_Q9NUQ2 [extracellular] + pmet_HMR_0594 [cytosol] → CoA [cytosol] + phosphatidate-bile-PC pool [cytosol]
   Genes: AGPAT5

216. (No3)
   1.4172e-07 prot_Q9NRZ7 [extracellular] + pmet_HMR_0594 [cytosol] → CoA [cytosol] + phosphatidate-bile-PC pool [cytosol]
   Genes: AGPAT3

217. (No4)
   1.4172e-07 prot_O15120 [extracellular] + pmet_HMR_0594 [cytosol] → CoA [cytosol] + phosphatidate-bile-PC pool [cytosol]
   Genes: AGPAT2

218. (No5)
   1.4172e-07 prot_Q6UWP7 [extracellular] + pmet_HMR_0594 [cytosol] → CoA [cytosol] + phosphatidate-bile-PC pool [cytosol]
   Genes: LCLAT1

219. (No6)
   1.4172e-07 prot_Q99943 [extracellular] + pmet_HMR_0594 [cytosol] → CoA [cytosol] + phosphatidate-bile-PC pool [cytosol]
   Genes: AGPAT1

220. (No1)
   CDP-diacylglycerol-LD-PI pool [endoplasmic reticulum] + inositol [endoplasmic reticulum] + 2.0425e-05 prot_O14735 [extracellular] → CMP [endoplasmic reticulum] + PI pool [endoplasmic reticulum]
   Genes: CDIPT

221. (No1)
   acylglycerone-phosphate [peroxisome] + hexadecanol [peroxisome] + 2.8935e-08 prot_O00116 [extracellular] → alkyl-glycerone-3-phosphate [peroxisome] + palmitate [peroxisome]
   Genes: AGPS

222. (No1)
   ATP + glycerone + 6.0518e-05 prot_Q3LXA3 → ADP + DHAP  (extracellular)
   Genes: TKFC

223. (arm)
   H2O + PC-LD pool → pmet_HMR_8523  (Golgi apparatus)
   Genes: PLD1 or PLD3 or PLD2

224. (No1)
   0.00029869 prot_Q13393 [extracellular] + pmet_HMR_8523 [Golgi apparatus] → choline [Golgi apparatus] + phosphatidate-LD-PC pool [Golgi apparatus]
   Genes: PLD1

225. (No2)
   0.00029869 prot_Q8IV08 [extracellular] + pmet_HMR_8523 [Golgi apparatus] → choline [Golgi apparatus] + phosphatidate-LD-PC pool [Golgi apparatus]
   Genes: PLD3

226. (No3)
   0.00029869 prot_O14939 [extracellular] + pmet_HMR_8523 [Golgi apparatus] → choline [Golgi apparatus] + phosphatidate-LD-PC pool [Golgi apparatus]
   Genes: PLD2

227. (arm)
   H2O + PC-LD pool → pmet_HMR_8525  (endoplasmic reticulum)
   Genes: PLD1 or PLD3 or PLD2

228. (No1)
   0.00029869 prot_Q13393 [extracellular] + pmet_HMR_8525 [endoplasmic reticulum] → choline [endoplasmic reticulum] + phosphatidate-LD-PC pool [endoplasmic reticulum]
   Genes: PLD1

229. (No2)
   0.00029869 prot_Q8IV08 [extracellular] + pmet_HMR_8525 [endoplasmic reticulum] → choline [endoplasmic reticulum] + phosphatidate-LD-PC pool [endoplasmic reticulum]
   Genes: PLD3

230. (No3)
   0.00029869 prot_O14939 [extracellular] + pmet_HMR_8525 [endoplasmic reticulum] → choline [endoplasmic reticulum] + phosphatidate-LD-PC pool [endoplasmic reticulum]
   Genes: PLD2

231. (No1)
   1-acylglycerol-3P-LD-TG1 pool [cytosol] + NADP+ [cytosol] + 2.0839e-07 prot_P14550 [extracellular] → acylglycerone-phosphate [cytosol] + H+ [cytosol] + NADPH [cytosol]
   Genes: AKR1A1

232. (reversible) (No1)
   acylglycerone-phosphate [cytosol] + H+ [cytosol] + NADPH [cytosol] + 4.2735e-05 prot_P14550 [extracellular] → 1-acylglycerol-3P-LD-TG1 pool [cytosol] + NADP+ [cytosol]
   Genes: AKR1A1

233. (arm)
   2-acetyl-1-alkyl-sn-glycero-3-phosphocholine + H2O → pmet_HMR_7611  (cytosol)
   Genes: PAFAH1B1 or PAFAH1B3 or PAFAH2 or PAFAH1B2

234. (No1)
   pmet_HMR_7611 [cytosol] + 7.5075e-06 prot_P43034 [extracellular] → 1-organyl-2-lyso-sn-glycero-3-phosphocholine [cytosol] + acetate [cytosol]
   Genes: PAFAH1B1

235. (arm)
   1-organyl-2-lyso-sn-glycero-3-phosphocholine + acetyl-CoA → pmet_HMR_7613  (cytosol)
   Genes: LPCAT2 or LPCAT1

236. (No1)
   0.00038389 prot_Q7L5N7 [extracellular] + pmet_HMR_7613 [cytosol] → 2-acetyl-1-alkyl-sn-glycero-3-phosphocholine [cytosol] + CoA [cytosol]
   Genes: LPCAT2

237. (arm)
   2-acetyl-1-alkyl-sn-glycero-3-phosphocholine + H2O → pmet_HMR_8518  (cytosol)
   Genes: PAFAH1B1 or PAFAH1B3 or PAFAH2 or PAFAH1B2

238. (No1)
   7.5075e-06 prot_P43034 [extracellular] + pmet_HMR_8518 [cytosol] → 1-alkyl-2-lysoglycerol-3-phosphocholine [cytosol] + acetate [cytosol]
   Genes: PAFAH1B1

239. (No2)
   7.5075e-06 prot_Q15102 [extracellular] + pmet_HMR_8518 [cytosol] → 1-alkyl-2-lysoglycerol-3-phosphocholine [cytosol] + acetate [cytosol]
   Genes: PAFAH1B3

240. (No3)
   7.5075e-06 prot_Q99487 [extracellular] + pmet_HMR_8518 [cytosol] → 1-alkyl-2-lysoglycerol-3-phosphocholine [cytosol] + acetate [cytosol]
   Genes: PAFAH2

241. (No4)
   7.5075e-06 prot_P68402 [extracellular] + pmet_HMR_8518 [cytosol] → 1-alkyl-2-lysoglycerol-3-phosphocholine [cytosol] + acetate [cytosol]
   Genes: PAFAH1B2

242. (No2)
   0.00038389 prot_Q8NF37 [extracellular] + pmet_HMR_7613 [cytosol] → 2-acetyl-1-alkyl-sn-glycero-3-phosphocholine [cytosol] + CoA [cytosol]
   Genes: LPCAT1

243. (No2)
   pmet_HMR_7611 [cytosol] + 7.5075e-06 prot_Q15102 [extracellular] → 1-organyl-2-lyso-sn-glycero-3-phosphocholine [cytosol] + acetate [cytosol]
   Genes: PAFAH1B3

244. (No3)
   pmet_HMR_7611 [cytosol] + 7.5075e-06 prot_Q99487 [extracellular] → 1-organyl-2-lyso-sn-glycero-3-phosphocholine [cytosol] + acetate [cytosol]
   Genes: PAFAH2

245. (No4)
   pmet_HMR_7611 [cytosol] + 7.5075e-06 prot_P68402 [extracellular] → 1-organyl-2-lyso-sn-glycero-3-phosphocholine [cytosol] + acetate [cytosol]
   Genes: PAFAH1B2

Genes: GK5, GK, CHPT1, CEPT1, GPD1, GPD1L, GPAM, GPAT3, GPAT4, ABHD5, AGPAT5, AGPAT3, AGPAT2, LCLAT1, AGPAT1, CDS2, CDS1, PGS1, CRLS1, PLPP1, LPIN2, PLPPR2, LPIN3, LPIN1, PLPP5, PLPP3, CDIPT, SELENOI, PISD, PTDSS2, PTDSS1, PLD1, PLD3, PLD2, PLD6, PLA2G4C, PLA2G12A, PLA2G12B, JMJD7-PLA2G4B, PLA2G1B, PLAAT3, PLA2G6, PLA2G2A, LPCAT2, LPCAT3, LPCAT1, LPCAT4, LYPLA2, PNPLA6, PLA2G15, LYPLA1, PNPLA8, CLCF1, LCAT, GPCPD1, CHKB, CHKA, PCYT1B, PCYT1A, ETNK1, ETNK2, PCYT2, PEMT, CYP27A1, AKR1A1, AGPS, PAFAH1B1, PAFAH1B3, PAFAH2, PAFAH1B2, TKFC

Subsystem: Glycerophospholipid metabolism